Streptococcus_thermophilus_LMG18311_basic (SystemsBioinformatics/pub-data): Reactions with no subsystem
Organism: Streptococcus thermophilus
103 reactions.

1. CPS synthase complex LLA specific
   dTDP 6 deoxy L mannose + 2 UDPglucose + 4 H2O + UDPgalactose <-> 5 H + 2 UDP + Polysaccharide units Lactis specific + UMP + dTDP  (cytosol)

2. biomass equation STU specific
   3.2e-05 DNA of S thermophilus + 2.4e-05 1 lysyl phosphatidyl glycerol lactis specific + 0.000172 diglucosyl 1 2 diacylglycerol + 0.248041 Polysaccharide units Lactis specific + 2.3e-05 monoglucosyl 1 2 diacylglycerol + 0.12447 peptidoglycan + 1e-05 FAD + 0.000107 Phospatidylglycerol Lactis specific + 18.15 ATP + 0.00018 Coenzyme A + 1e-05 5 6 7 8 Tetrahydrofolate + 0.002674 RNA biosynthesis lactis + 0.000148 Lipoteichoic acid n16 with 0 38 ala and 062 gal + 0.002332 protein for S thermophilus CNRZ1066 + 0.0018 Nicotinamide adenine dinucleotide + 1.8e-05 Undecaprenyl diphosphate + 0.000241 Cardiolipin lactis specific + 18.15 H2O + 1e-05 Thiamine diphosphate -> 18.15 Phosphate + 18.15 ADP + 18.15 H  (cytosol)

3. 3 dehydroquinate dehydratase
   3 Dehydroquinate <-> H2O + 3 Dehydroshikimate  (cytosol)

4. shikimate dehdrogenase
   Nicotinamide adenine dinucleotide phosphate reduced + H + 3 Dehydroshikimate <-> Nicotinamide adenine dinucleotide phosphate + Shikimate  (cytosol)

5. aldose 1 epimerase
   D Galactose <-> alpha D galactose  (cytosol)

6. galactokinase
   alpha D galactose + ATP -> alpha D Galactose 1 phosphate + H + ADP  (cytosol)

7. peptidoglycan glycosyltransferase
   Undecaprenyl diphospho N acetylmuramoyl N acetylglucosamine L alanyl D glutamyl L lysyl D alanyl D alanine -> peptidoglycan + Undecaprenyl diphosphate  (cytosol)

8. Glucose lipoteichoic acid ligase
   0.01 lipoteichoic acid n25 LPL specific + 25 UDPglucose -> 25 UDP + 25 H + 0.01 Lipoteichoic acid n25 with glucose residues LPL specific  (cytosol)

9. nicotinamidase reversible
   H2O + Nicotinamide <-> Nicotinate + Ammonium  (cytosol)

10. acyl carrier protein synthase
   apoprotein acyl carrier protein + Coenzyme A -> Acyl carrier Protein + Adenosine 3 5 bisphosphate + H  (cytosol)

11. Malonyl CoAacyl carrier protein S malonyltransferase
   Acyl carrier Protein + Malonyl CoA -> Coenzyme A + Malonyl acyl carrier protein  (cytosol)

12. Hexanoyl acyl carrier proteinmalonyl acyl carrier protein C acyltransferase
   Hexanoyl acyl carrier protein + Malonyl acyl carrier protein + H -> CO2 + Acyl carrier Protein + 3 Oxooctanoyl acyl carrier protein  (cytosol)

13. 3R 3 Hydroxyoctanoyl acyl carrier proteinNADP oxidoreductase
   3 Oxooctanoyl acyl carrier protein + H + Nicotinamide adenine dinucleotide phosphate reduced -> R 3 Hydroxyoctanoyl acyl carrier protein + Nicotinamide adenine dinucleotide phosphate  (cytosol)

14. 3R 3 Hydroxybutanoyl acyl carrier protein hydro lyase
   R 3 Hydroxyoctanoyl acyl carrier protein -> H2O + trans Oct 2 enoyl acp  (cytosol)

15. Octanoyl acyl carrier proteinmalonyl CoA C acyltransferase
   H + trans Oct 2 enoyl acp + Nicotinamide adenine dinucleotide reduced -> Nicotinamide adenine dinucleotide + Octanoyl acyl carrier protein  (cytosol)

16. Octanoyl acyl carrier proteinmalonyl acyl carrier protein C acyltransferase decarboxylating
   Malonyl acyl carrier protein + Octanoyl acyl carrier protein + H -> Acyl carrier Protein + 3 Oxodecanoyl acyl carrier protein + CO2  (cytosol)

17. 3R 3 Hydroxydecanoyl acyl carrier proteinNADP oxidoreductase
   Nicotinamide adenine dinucleotide phosphate reduced + H + 3 Oxodecanoyl acyl carrier protein -> 3R 3 Hydroxydecanoyl acyl carrier protein + Nicotinamide adenine dinucleotide phosphate  (cytosol)

18. 3R 3 Hydroxybutanoyl acyl carrier protein hydro lyase
   3R 3 Hydroxydecanoyl acyl carrier protein -> H2O + trans Dec 2 enoyl acyl carrier protein  (cytosol)

19. Decanoyl acyl carrier proteinmalonyl CoA C acyltransferase
   H + trans Dec 2 enoyl acyl carrier protein + Nicotinamide adenine dinucleotide reduced -> Nicotinamide adenine dinucleotide + Decanoyl acyl carrier protein  (cytosol)

20. Decanoyl acyl carrier proteinmalonyl acyl carrier protein C acyltransferase
   Decanoyl acyl carrier protein + Malonyl acyl carrier protein + H -> Acyl carrier Protein + CO2 + 3 Oxododecanoyl acyl carrier protein  (cytosol)

21. 3R 3 Hydroxydodecanoyl acyl carrier proteinNADP oxidoreductase
   Nicotinamide adenine dinucleotide phosphate reduced + H + 3 Oxododecanoyl acyl carrier protein -> Nicotinamide adenine dinucleotide phosphate + R 3 Hydroxydodecanoyl acyl carrier protein  (cytosol)

22. 3R 3 Hydroxybutanoyl acyl carrier protein hydro lyase
   R 3 Hydroxydodecanoyl acyl carrier protein -> H2O + trans Dodec 2 enoyl acyl carrier protein  (cytosol)

23. Dodecanoyl acyl carrier protein malonyl CoA C acyltransferase
   trans Dodec 2 enoyl acyl carrier protein + H + Nicotinamide adenine dinucleotide reduced -> Dodecanoyl acyl carrier protein + Nicotinamide adenine dinucleotide  (cytosol)

24. Dodecanoyl acyl carrier proteinmalonyl acyl carrier protein C acyltransferase
   Dodecanoyl acyl carrier protein + Malonyl acyl carrier protein + H -> Acyl carrier Protein + 3 Oxotetradecanoyl acyl carrier protein + CO2  (cytosol)

25. 3R 3 Hydroxytetradecanoyl acyl carrier proteinNADP oxidoreductase
   Nicotinamide adenine dinucleotide phosphate reduced + H + 3 Oxotetradecanoyl acyl carrier protein -> Nicotinamide adenine dinucleotide phosphate + 3R 3 Hydroxytetradecanoyl acyl carrier protein  (cytosol)

26. 3R 3 Hydroxypalmitoyl acyl carrier protein hydro lyase
   3R 3 Hydroxytetradecanoyl acyl carrier protein -> H2O + trans Tetradec 2 enoyl acyl carrier protein  (cytosol)

27. Tetradecanoyl acyl carrier proteinmalonyl CoA C acyltransferase
   trans Tetradec 2 enoyl acyl carrier protein + H + Nicotinamide adenine dinucleotide reduced -> Tetradecanoyl acyl carrier protein + Nicotinamide adenine dinucleotide  (cytosol)

28. glycerol 3 phosphate acyltransferase Lactis specific
   0.09 Tetradecanoyl acyl carrier protein + 0.005 cis Tetradec 2 enoyl acyl carrier protein + 0.44 cis Octadec 2 enoyl acyl carrier protein + 0.01 Octadecanoyl acyl carrier protein + 0.295 Hexadecanoyl acyl carrier protein + 0.03 cis Hexadec 2 enoyl acyl carrier protein + 0.13 cyclopropanoyl octadecanoyl acyl carrier protein + sn Glycerol 3 phosphate -> Acyl carrier Protein + 0.01 1 Acyl sn glycerol 3 phosphate lactis specific  (cytosol)

29. 1 Acyl glycerol 3 phosphate acyltransferase lactis specific specific
   0.09 Tetradecanoyl acyl carrier protein + 0.005 cis Tetradec 2 enoyl acyl carrier protein + 0.44 cis Octadec 2 enoyl acyl carrier protein + 0.01 Octadecanoyl acyl carrier protein + 0.295 Hexadecanoyl acyl carrier protein + 0.03 cis Hexadec 2 enoyl acyl carrier protein + 0.13 cyclopropanoyl octadecanoyl acyl carrier protein + 0.01 1 Acyl sn glycerol 3 phosphate lactis specific -> Acyl carrier Protein + 0.01 phosphatidic acid Lactis specific  (cytosol)

30. CDP Diacylglycerol synthetase Lactis specific
   0.01 phosphatidic acid Lactis specific + CTP + H <-> Diphosphate + 0.01 CDPdiacylglycerol lactis specific  (cytosol)

31. Phosphatidylglycerol synthase lactis specific
   sn Glycerol 3 phosphate + 0.01 CDPdiacylglycerol lactis specific <-> H + 0.01 Phosphatidylglycerophosphate lactis specific + CMP  (cytosol)

32. Phosphatidylglycerol phosphate phosphatase Lactis specific
   H2O + 0.01 Phosphatidylglycerophosphate lactis specific -> Phosphate + 0.01 Phospatidylglycerol Lactis specific  (cytosol)

33. lysylphosphatidyl glycerol synthetase
   L Lysine tRNA Lys + 0.01 Phospatidylglycerol Lactis specific -> 0.01 1 lysyl phosphatidyl glycerol lactis specific + tRNA Lys  (cytosol)

34. Cardiolipin Synthase lactis specific
   0.02 Phospatidylglycerol Lactis specific <-> Glycerol + 0.01 Cardiolipin lactis specific  (cytosol)

35. Lipoteichoic acid synthase LPL specific
   0.01 diglucosyl 1 2 diacylglycerol + 0.16 Phospatidylglycerol Lactis specific -> 0.01 Lipoteichoic acid n16 Lactis specific + 0.16 1 2 diacylglycerol lactis specific  (cytosol)

36. Diacylglycerol kinase Lactis specific
   0.01 1 2 diacylglycerol lactis specific + ATP -> ADP + 0.01 phosphatidic acid Lactis specific + H  (cytosol)

37. phosphatidic acid phosphatase
   H2O + 0.01 phosphatidic acid Lactis specific -> 0.01 1 2 diacylglycerol lactis specific + Phosphate  (cytosol)

38. UDP glucosyltransferase monoacylglycerol
   UDPglucose + 0.01 1 2 diacylglycerol lactis specific -> UDP + H + 0.01 monoglucosyl 1 2 diacylglycerol  (cytosol)

39. UDP glucosyltransferase diacylglycerol
   UDPglucose + 0.01 monoglucosyl 1 2 diacylglycerol -> UDP + 0.01 diglucosyl 1 2 diacylglycerol + H  (cytosol)

40. 1 2 diacylglycerol 3 glucosyltransferase Lactis specific
   2 UDPglucose + 0.01 1 2 diacylglycerol lactis specific -> 2 UDP + 0.01 diglucosyl 1 2 diacylglycerol + 2 H  (cytosol)

41. D Alanine lipoteichoic acid ligase
   6 D Alanine + 0.01 Lipoteichoic acid n16 Lactis specific + 6 ATP -> 6 Phosphate + 6 ADP + 0.01 Lipoteichoic acid n16 with 038 ala substitutions  (cytosol)

42. Galactose lipoteichoic acid ligase
   0.01 Lipoteichoic acid n16 with 038 ala substitutions + 9.8 UDPgalactose -> 9.8 UDP + 0.01 Lipoteichoic acid n16 with 0 38 ala and 062 gal + 9.8 H  (cytosol)

43. Tetradecanoyl acyl carrier proteinmalonyl acyl carrier protein C acyltransferase
   Tetradecanoyl acyl carrier protein + Malonyl acyl carrier protein + H -> Acyl carrier Protein + CO2 + 3 Oxohexadecanoyl acp  (cytosol)

44. 3R 3 Hydroxypalmitoyl acyl carrier proteinNADP oxidoreductase
   3 Oxohexadecanoyl acp + Nicotinamide adenine dinucleotide phosphate reduced + H -> 3R 3 Hydroxypalmitoyl acyl carrier protein + Nicotinamide adenine dinucleotide phosphate  (cytosol)

45. 3R 3 Hydroxypalmitoyl acyl carrier protein hydro lyase
   3R 3 Hydroxypalmitoyl acyl carrier protein -> H2O + trans Hexadec 2 enoyl acyl carrier protein  (cytosol)

46. Hexadecanoyl acyl carrier proteinmalonyl CoA C acyltransferase
   H + Nicotinamide adenine dinucleotide reduced + trans Hexadec 2 enoyl acyl carrier protein -> Hexadecanoyl acyl carrier protein + Nicotinamide adenine dinucleotide  (cytosol)

47. Hexadecanoyl acyl carrier proteinmalonyl acyl carrier protein C acyltransferase
   Malonyl acyl carrier protein + Hexadecanoyl acyl carrier protein + H -> Acyl carrier Protein + CO2 + 3 Oxooctadecanoyl acp  (cytosol)

48. 3R 3 Hydroxyoctadecanoyl acyl carrier proteinNADP oxidoreductase
   Nicotinamide adenine dinucleotide phosphate reduced + H + 3 Oxooctadecanoyl acp -> 3R 3 Hydroxyoctadecanoyl acyl carrier protein + Nicotinamide adenine dinucleotide phosphate  (cytosol)

49. 3R 3 Hydroxyoctadecanoyl acyl carrier protein hydro lyase
   3R 3 Hydroxyoctadecanoyl acyl carrier protein -> H2O + trans Octadec 2 enoyl acyl carrier protein  (cytosol)

50. Octadecanoyl acyl carrier proteinmalonyl CoA C acyltransferase
   H + Nicotinamide adenine dinucleotide reduced + trans Octadec 2 enoyl acyl carrier protein -> Octadecanoyl acyl carrier protein + Nicotinamide adenine dinucleotide  (cytosol)

51. Fatty acid enoyl isomerase FabM reaction 181
   trans Octadec 2 enoyl acyl carrier protein <-> cis Octadec 2 enoyl acyl carrier protein  (cytosol)

52. cyclopropane fatty acid synthase n180
   cis Octadec 2 enoyl acyl carrier protein + S Adenosyl L methionine -> cyclopropanoyl octadecanoyl acyl carrier protein + S Adenosyl L homocysteine + H  (cytosol)

53. Fatty acid enoyl isomerase FabM reaction
   trans Hexadec 2 enoyl acyl carrier protein <-> cis Hexadec 2 enoyl acyl carrier protein  (cytosol)

54. Fatty acid enoyl isomerase FabM reaction
   trans Tetradec 2 enoyl acyl carrier protein <-> cis Tetradec 2 enoyl acyl carrier protein  (cytosol)

55. beta ketoacyl ACP synthase III
   Acetyl CoA + Malonyl acyl carrier protein + H -> CO2 + Acetoacetyl acyl carrier protein + Coenzyme A  (cytosol)

56. 3R 3 Hydroxybutanoyl acyl carrier proteinNADP oxidoreductase
   Acetoacetyl acyl carrier protein + Nicotinamide adenine dinucleotide phosphate reduced + H -> Nicotinamide adenine dinucleotide phosphate + 3R 3 Hydroxybutanoyl acyl carrier protein  (cytosol)

57. 3R 3 Hydroxybutanoyl acyl carrier protein hydro lyase
   3R 3 Hydroxybutanoyl acyl carrier protein -> H2O + But 2 enoyl acyl carrier protein  (cytosol)

58. Butyryl acyl carrier proteinmalonyl CoA C acyltransferase
   H + Nicotinamide adenine dinucleotide reduced + But 2 enoyl acyl carrier protein -> Butyryl acyl carrier protein + Nicotinamide adenine dinucleotide  (cytosol)

59. Butyryl acyl carrier proteinmalonyl acyl carrier proteinC acyltransferase decarboxylating
   Butyryl acyl carrier protein + Malonyl acyl carrier protein + H -> Acyl carrier Protein + CO2 + 3 Oxohexanoyl acyl carrier protein  (cytosol)

60. 3R 3 Hydroxyhexanoyl acyl carrier proteinNADP oxidoreductase
   Nicotinamide adenine dinucleotide phosphate reduced + H + 3 Oxohexanoyl acyl carrier protein -> Nicotinamide adenine dinucleotide phosphate + R 3 Hydroxyhexanoyl acp  (cytosol)

61. 3R 3 Hydroxybutanoyl acyl carrier protein hydro lyase
   R 3 Hydroxyhexanoyl acp -> trans Hex 2 enoyl acp + H2O  (cytosol)

62. Hexanoyl acyl carrier proteinmalonyl CoA C acyltransferase
   trans Hex 2 enoyl acp + H + Nicotinamide adenine dinucleotide reduced -> Hexanoyl acyl carrier protein + Nicotinamide adenine dinucleotide  (cytosol)

63. superoxide dismutase
   2 H + 2 Superoxide -> O2 + Hydrogen peroxide  (cytosol)

64. glutamyl tRNA Gln L glutamine amido ligase ADP forming
   L Glutamyl tRNA Glu + L Glutamine + H2O + ATP <-> L Glutamate + ADP + Phosphate + L Glutaminyl tRNA Gln + H  (cytosol)

65. protein synthesis for thermophilus CNRZ1066
   0.006 L Cysteinyl tRNA Cys + 0.054 L Aspartyl tRNA Asp + 0.128 L Prolyl tRNA Pro + 0.047 L Tryptophanyl tRNA Trp + 0.306 ATP + 0.058 L Seryl tRNA Ser + 2 GTP + 0.044 L Threonyl tRNA Thr + 2.306 H2O + 0.036 L Isoleucyl tRNA Ile + 0.093 L Glutaminyl tRNA Gln + 0.082 L Alanyl tRNA Ala + 0.031 L Phenylalanyl tRNA Phe + 0.025 L Glutamyl tRNA Glu + 0.023 L Arginyl tRNA Arg + 0.052 L Valyl tRNA Val + 0.072 L Leucyl tRNA Leu + 0.015 L Methionyl tRNA Met + 0.032 L Tyrosyl tRNA Tyr + 0.017 L Histidyl tRNA His + 0.054 Glycyl tRNA Gly + 0.08 L Asparaginyl tRNA Asn + 0.051 L Lysine tRNA Lys -> 0.006 tRNA Cys + 0.023 tRNA Arg + 0.128 tRNA Pro + 0.047 tRNA Trp + 0.051 tRNA Lys + 0.044 tRNA Thr + 0.001 protein for S thermophilus CNRZ1066 + 0.017 tRNA His + 0.08 tRNA Asn + 0.031 tRNA Phe + 2.306 H + 0.082 tRNA Ala + 2 GDP + 0.052 tRNA Val + 0.306 ADP + 0.032 tRNA Tyr + 0.118 tRNA Glu + 0.015 tRNA Met + 2.306 Phosphate + 0.054 tRNA Gly + 0.058 tRNA Ser + 0.054 tRNA Asp + 0.072 tRNA Leu + 0.036 tRNA Ile  (cytosol)

66. aspartate transaminase
   2 Oxoglutarate + L Phenylalanine <-> L Glutamate + Phenylpyruvate  (cytosol)

67. aspartate transaminase
   2 Oxoglutarate + L Tyrosine <-> L Glutamate + 3 4 Hydroxyphenyl pyruvate  (cytosol)

68. aspartate transaminase
   2 Oxoglutarate + L Aspartate <-> L Glutamate + Oxaloacetate  (cytosol)

69. aromatic amino acid transaminase Trp aKG
   2 Oxoglutarate + L Tryptophan <-> L Glutamate + Indolepyruvate  (cytosol)

70. DNA synthesis STU specific
   0.305 dTTP + 0.195 dGTP + 1.37 H2O + 0.195 dCTP + 1.37 ATP + 0.305 dATP -> 0.001 DNA of S thermophilus + 1.37 ADP + Diphosphate + 1.37 Phosphate + 1.37 H  (cytosol)

71. apolipoprotein N acyl transferase
   Acetyl CoA + H2O + 2 3 4 5 Tetrahydrodipicolinate <-> Coenzyme A + N Acetyl L 2 amino 6 oxopimelate  (cytosol)

72. mevalonate kinase
   ATP + R Mevalonate -> ADP + H + R 5 Phosphomevalonate  (cytosol)

73. fructokinase
   ATP + D Fructose -> ADP + H + D Fructose 6 phosphate  (cytosol)

74. precursor Z synthase
   GTP -> Diphosphate + Precursor Z in molybdenum cofactor biosynthesis  (cytosol)

75. anthranilate synthase
   L Glutamine + Chorismate -> L Glutamate + Pyruvate + Anthranilate + H  (cytosol)

76. alanine dehydrogenase
   H2O + L Alanine + Nicotinamide adenine dinucleotide <-> Pyruvate + Ammonium + H + Nicotinamide adenine dinucleotide reduced  (cytosol)

77. pyruvate oxidase
   Pyruvate + Phosphate + O2 + H -> Acetyl phosphate + CO2 + Hydrogen peroxide  (cytosol)

78. acylphosphatase
   H2O + Acetyl phosphate -> Acetate + H + Phosphate  (cytosol)

79. O Acetyl L homoserine acetate lyase adding methanethiol
   O Acetyl L homoserine + Hydrogen sulfide <-> Acetate + H + L Homocysteine  (cytosol)

80. sucrose 6 phosphate hydrolase
   H2O + Sucrose 6 phosphate -> Phosphate + Sucrose  (cytosol)

81. nicotinate nucleotide adenylyltransferase
   Nicotinate D ribonucleotide + H + ATP -> Diphosphate + Deamino NAD  (cytosol)

82. 6 phospho beta glucosidase
   H2O + 6 Phospho beta D glucosyl 1 4 D glucose -> D Glucose 6 phosphate + D Glucose  (cytosol)

83. acetyl CoA C acetyltransferase
   2 Acetyl CoA -> Acetoacetyl CoA + Coenzyme A  (cytosol)

84. Acetyl CoAL homoserine O acetyltransferase
   Acetyl CoA + L Homoserine <-> O Acetyl L homoserine + Coenzyme A  (cytosol)

85. O acetylhomoserine lysase L cysteine
   O Acetyl L homoserine + L Cysteine -> Acetate + L Cystathionine + H  (cytosol)

86. 3 deoxy D arabino heptulosonate 7 phosphate synthetase
   D Erythrose 4 phosphate + H2O + Phosphoenolpyruvate -> 2 Dehydro 3 deoxy D arabino heptonate 7 phosphate + Phosphate  (cytosol)

87. dihydoorotic acid dehydrogenase
   O2 + S Dihydroorotate <-> Orotate + Hydrogen peroxide  (cytosol)

88. CTP synthase NH3
   Ammonium + UTP + ATP -> Phosphate + CTP + ADP + 2 H  (cytosol)

89. RNA synthesis lactis specific
   0.32 GTP + 0.4 H2O + 0.2 CTP + 0.22 UTP + 0.66 ATP -> 0.01 RNA biosynthesis lactis + 0.4 Phosphate + 0.4 ADP + Diphosphate + 0.4 H  (cytosol)

90. pyrroline 5 carboxylate reductase
   1 Pyrroline 5 carboxylate + 2 H + Nicotinamide adenine dinucleotide phosphate reduced <-> L Proline + Nicotinamide adenine dinucleotide phosphate  (cytosol)

91. fumarate reductase NADH
   Fumarate + H + Nicotinamide adenine dinucleotide reduced <-> Nicotinamide adenine dinucleotide + Succinate  (cytosol)

92. casein derived peptidolysis
   0.001 peptides from casein + H2O -> 0.110536 L Valine + 0.0646784 L Histidine + 0.00227831 L Cysteine + 0.0414598 L Serine + 0.137523 L Aspartate + 0.0751011 L Leucine + 0.0563104 L Tyrosine + 0.132295 L Glutamate + 0.0109838 L Arginine + 0.0763612 L Alanine + 0.0309081 L Phenylalanine + 0.0150459 L Proline + 0.0273245 L Lysine + 0.017731 L Tryptophan + 0.0206099 L Isoleucine + 0.107085 Glycine + 0.0737678 L Methionine  (cytosol)

93. MoaDcysteine sulfur transferase
   MPT synthase small subunit MoaD + L Cysteine + H2O + ATP -> MPT synthase sulfurylated small subunit MoaD SH + Diphosphate + L Serine + AMP  (cytosol)

94. glycine hydroxymethyltransferase
   L Serine + 5 6 7 8 Tetrahydrofolate <-> H2O + 5 10 Methylenetetrahydrofolate + Glycine  (cytosol)

95. histidase
   L Histidine -> Urocanate + Ammonium  (cytosol)

96. fructose 1 phosphate kinase
   D Fructose 1 phosphate + ATP -> ADP + H + D Fructose 1 6 bisphosphate  (cytosol)

97. undecaprenol kinase
   ATP + Undecaprenol -> ADP + H + Undecaprenyl phosphate  (cytosol)

98. Glucose ribitol teichoic acid ligase
   teichoic acid containing ribitol P + 25 UDPglucose -> 25 UDP + ribitol teichoic acid n25 with glucose substitutions + 25 H  (cytosol)

99. thymidine kinase GTPThymidine
   Thymidine + GTP -> H + dTMP + GDP  (cytosol)

100. urease
   H2O + 2 H + Urea -> CO2 + 2 Ammonium  (cytosol)

101. acetyl diaminopimelate deacetylase
   H2O + H + N6 Acetyl LL 2 6 diaminoheptanedioate -> Acetate + LL 2 6 Diaminoheptanedioate  (cytosol)

102. milk derived peptidolysis
   0.001 average milk derived peptide + H2O -> 0.055 L Valine + 0.024 L Histidine + 0.014 L Cysteine + 0.058 L Serine + 0.076 L Aspartate + 0.09 L Leucine + 0.046 L Tyrosine + 0.224 L Glutamate + 0.031 L Arginine + 0.032 L Alanine + 0.054 L Phenylalanine + 0.088 L Proline + 0.043 L Threonine + 0.076 L Lysine + 0.008 L Tryptophan + 0.041 L Isoleucine + 0.017 Glycine + 0.023 L Methionine  (cytosol)

103. NADH oxidase H2O forming
   2 H + O2 + 2 Nicotinamide adenine dinucleotide reduced -> 2 H2O + 2 Nicotinamide adenine dinucleotide  (cytosol)